Methylglyoxal Metabolism in an organism or community that the file does not name
Subsystem of SRR9220043.asm1 (Gibbons-Lab/2021_microbiome_course_data), a genome-scale metabolic model of an organism or community that the file does not name. It holds 4 reactions and 6 genes.
The model file names no subsystems; reactions are grouped by the subsystem or pathway that their identifiers have in BiGG, VMH, KEGG or MetaCyc, so a group may be only a fragment of its pathway.

1. Methylglyoxal synthase, EC 4.2.3.3
   Dihydroxyacetone phosphate => Methylglyoxal + Phosphate  (cytosol)
   Genes: k141_21_308 (can also be spontaneous)

2. Aldose reductase (methylglyoxal), EC 1.1.1.-
   H+ + Methylglyoxal + Nicotinamide adenine dinucleotide phosphate - reduced => Acetol cytosol + Nicotinamide adenine dinucleotide phosphate  (cytosol)
   Genes: k141_12_116 or k141_14_140 or k141_21_161 or k141_3_45

3. D-Lactaldehyde:NAD+ 1-oxidoreductase, EC 1.1.1.78, 1.1.1.79
   H+ + Methylglyoxal + Nicotinamide adenine dinucleotide - reduced => D-Lactaldehyde + Nicotinamide adenine dinucleotide  (cytosol)
   Genes: k141_3_45

4. Lacaldehyde reductase (R-propane-1,2-diol forming), EC 1.1.1.77
   H+ + D-Lactaldehyde + Nicotinamide adenine dinucleotide - reduced <=> (R)-Propane-1,2-diol + Nicotinamide adenine dinucleotide  (cytosol)
   Genes: k141_21_348 or k141_3_45